Integrated stress response (ISR) signaling pathway - Corynebacterium pseudotuberculosis CIP 52.97
KEGG pathway coi04156
Organism: Corynebacterium pseudotuberculosis CIP 52.97 (Prokaryotes > Bacteria > Actinomycetota > Corynebacterium)
Projected from a reference pathway through KEGG orthologs, so not all of it need apply to this organism.
Class: Cellular Processes > Cell growth and death

Genes
dnaK (CPCIP5297_09820): molecular chaperone DnaK [K04043]
groL (CPCIP5297_02270): chaperonin GroEL [K04077; EC 5.6.1.7]
groL (CPCIP5297_09365): chaperonin GroEL [K04077; EC 5.6.1.7]
CPCIP5297_01630: tRNA Met [K14230]
CPCIP5297_02925: tRNA Met [K14230]
CPCIP5297_07700: tRNA Met [K14230]
